One subsystem of 1712665.0 (lanl/friendlyNets), a genome-scale metabolic model of Agathobacter ruminis: 6 reactions and 6 genes.
The model file names no subsystems; reactions are grouped by the subsystem or pathway that their identifiers have in BiGG, VMH, KEGG or MetaCyc, so a group may be only a fragment of its pathway.

reaction | equation | compartment | EC | gene rule | PMID
ATP:D-xylulose 5-phosphotransferase | D-Lyxulose + ATP → D-Xylulose5-phosphate + ADP + H+ | cytosol | 2.7.1.17 | WP_031544989.1 or WP_099386140.1 | -
L-ribulose-5-phosphate 4-epimerase | L-ribulose-5-phosphate ⇌ D-Xylulose5-phosphate | cytosol | 5.1.3.4 | WP_099386828.1 | -
ATP:D-ribulose 5-phosphotransferase | D-Ribulose + ATP → ADP + H+ + D-Ribulose5-phosphate | cytosol | 2.7.1.16, 2.7.1.47 | WP_099386854.1 | -
ATP:L-ribulose 5-phosphotransferase | L-Ribulose + ATP → ADP + H+ + L-ribulose-5-phosphate | cytosol | 2.7.1.16 | WP_099386854.1 | -
ATP:L-xylulose 1-phosphotransferase | L-Lyxulose + ATP → L-Xylulose 1-phosphate + ADP + H+ | cytosol | 2.7.1.5 | WP_099386553.1 | -
L-Arabitol:NADP+ 1-oxidoreductase | L-Lyxitol + NADP ⇌ NADPH + H+ + L-Arabinose | cytosol | 1.1.1.21 | WP_099385838.1 | -

Genes: WP_031544989.1, WP_099386140.1, WP_099386828.1, WP_099386854.1, WP_099386553.1, WP_099385838.1

Subsystem: Pentose and glucuronate interconversions